One subsystem of Model Exported from COBRA Toolbox (hongzhonglu/yeast_GEM_multi_omics_analysis), a genome-scale metabolic model of Saccharomyces cerevisiae S288C: 57 reactions and 30 genes.

reaction | equation | compartment | EC | gene rule | PMID
carbamoyl-phosphate synthase (glutamine-hydrolysing) | 2 ATP + bicarbonate + H2O + L-glutamine -> 2 ADP + carbamoyl phosphate + 2 H+ + L-glutamate + phosphate | cytoplasm | - | URA2 and CPA2 and CPA1 | -
aspartate carbamoyltransferase | carbamoyl phosphate + L-aspartate -> H+ + N-carbamoyl-L-aspartate + phosphate | cytoplasm | - | URA2 | -
dihydroorotase | (S)-dihydroorotate + H2O <-> H+ + N-carbamoyl-L-aspartate | cytoplasm | - | URA4 | -
dCMP deaminase | dCMP + H+ + H2O <-> ammonium + dUMP | cytoplasm | - | DCD1 | -
thymidylate synthase | 5,10-methylenetetrahydrofolate + dUMP -> dihydrofolic acid + dTMP | cytoplasm | - | CDC21 | -
5'-nucleotidase (dTMP) | dTMP + H2O -> phosphate + thymidine | cytoplasm | - | YGK1 or YBR242W | -
thymidine kinase (ATP:thymidine) | ATP + thymidine -> ADP + dTMP + H+ | cytoplasm | - | - | -
uridylate kinase (dUMP) | ATP + dUMP -> ADP + dUDP | cytoplasm | - | URA6 | -
nucleoside diphosphate kinase | ATP + dUDP <-> ADP + dUTP | cytoplasm | - | YNK1 | -
5'-nucleotidase (dUMP) | dUMP + H2O -> 2'-deoxyuridine + phosphate | cytoplasm | - | - | -
deoxyuridine kinase (ATP:deoxyuridine) | 2'-deoxyuridine + ATP -> ADP + dUMP + H+ | cytoplasm | - | - | -
dihydoorotic acid dehydrogenase | (S)-dihydroorotate + fumarate -> orotate + succinate | cytoplasm | - | URA1 | -
orotate phosphoribosyltransferase | diphosphate + orotidine 5'-(dihydrogen phosphate) <-> orotate + PRPP | cytoplasm | - | URA5 or URA10 | -
uracil phosphoribosyltransferase | PRPP + uracil -> diphosphate + UMP | cytoplasm | - | FUR1 | -
UMP kinase | ATP + UMP -> ADP + UDP | cytoplasm | - | URA6 | -
nucleoside diphosphatase | H2O + UDP -> H+ + phosphate + UMP | cytoplasm | - | YND1 | -
nucleoside diphosphatase | H2O + UDP -> H+ + phosphate + UMP | cytoplasm | - | GDA1 | -
nucleoside diphosphate kinase | ATP + dTDP -> ADP + dTTP | cytoplasm | - | YNK1 | -
nucleoside-diphosphate kinase (ATP:UDP) | ATP + UDP -> ADP + UTP | cytoplasm | - | YNK1 | -
CTP synthase (glutamine) | ATP + H2O + L-glutamine + UTP -> ADP + CTP + 2 H+ + L-glutamate + phosphate | cytoplasm | - | URA7 or URA8 | -
nucleoside triphosphatase | CTP + H2O -> CDP + H+ + phosphate | cytoplasm | - | YND1 | -
nucleoside diphosphatase | CDP + H2O -> CMP + H+ + phosphate | cytoplasm | - | YND1 | -
nucleoside diphosphate kinase | ATP + CDP -> ADP + CTP | cytoplasm | - | YNK1 | -
ribonucleoside-triphosphate reductase (CTP) | CTP + H+ + TRX1 -> dCTP + H2O + TRX1 disulphide | cytoplasm | - | TRX2 | -
ribonucleotide reductase | CDP + H+ + TRX1 -> dCDP + H2O + TRX1 disulphide | cytoplasm | - | RNR1 or RNR4 or RNR3 or RNR2 | -
nucleoside diphosphate kinase | ATP + dCDP -> ADP + dCTP | cytoplasm | - | YNK1 | -
cytidylate kinase (dCMP) | ATP + dCMP <-> ADP + dCDP | cytoplasm | - | URA6 | -
CTP synthase (NH3) | ammonium + ATP + UTP -> ADP + CTP + 2 H+ + phosphate | cytoplasm | - | URA7 or URA8 | -
nucleoside triphosphatase | H2O + UTP -> H+ + phosphate + UDP | cytoplasm | - | YND1 | -
ribonucleoside-triphosphate reductase (UTP) | H+ + UTP + TRX1 -> dUTP + H2O + TRX1 disulphide | cytoplasm | - | TRX2 | -
orotidine-5'-phosphate decarboxylase | H+ + orotidine 5'-(dihydrogen phosphate) -> carbon dioxide + UMP | cytoplasm | - | URA3 | -
ribonucleotide reductase | CDP + H+ + TRX1 -> dCDP + H2O + TRX1 disulphide | cytoplasm | - | RNR1 or RNR4 or RNR3 or RNR2 | -
UMP kinase | ATP + UMP -> ADP + UDP | cytoplasm | - | URA6 | -
uridylate kinase (dUMP) | ATP + dUMP -> ADP + dUDP | cytoplasm | - | URA6 | -
5'-nucleotidase (dCMP) | dCMP + H2O -> deoxycytidine + phosphate | cytoplasm | - | YGK1 or YBR242W | -
CMP nucleosidase | CMP + H2O -> cytosine + ribose-5-phosphate | cytoplasm | - | - | -
yUMP synthetase | ribose-5-phosphate + uracil <-> H2O + pseudouridine 5'-phosphate | cytoplasm | - | DEG1 or PUS2 or PUS4 or PUS1 | -
cytidylate kinase (CMP) | ATP + CMP -> ADP + CDP | cytoplasm | - | URA6 | -
alkaline phosphatase | H2O + uridine 2'-phosphate -> phosphate + uridine | cytoplasm | - | - | -
uridine kinase (ATP:uridine) | ATP + uridine -> ADP + H+ + UMP | cytoplasm | - | DAS2 or URK1 | -
uridine kinase (GTP:uridine) | GTP + uridine -> GDP + H+ + UMP | cytoplasm | - | DAS2 or URK1 | -
pyrimidine-nucleoside phosphorylase (uracil) | phosphate + uridine <-> alpha-D-ribose 1-phosphate(2-) + uracil | cytoplasm | - | - | -
Uridine 3'-monophosphate phosphohydrolase | H2O + 3'-UMP -> phosphate + uridine | cytoplasm | - | - | -
alkaline phosphatase | H2O + cytidine 2'-phosphate -> cytidine + phosphate | cytoplasm | - | - | -
cytidine kinase (GTP) | cytidine + GTP -> CMP + GDP + H+ | cytoplasm | - | URK1 | -
cytidine kinase (ATP) | ATP + cytidine -> ADP + CMP + H+ | cytoplasm | - | URK1 or DAS2 | -
deoxynucleotide 3'-phosphatase | H2O + thymidine 3'-monophosphate -> phosphate + thymidine | cytoplasm | - | - | -
nucleotide-specific phosphatase (thymidine 5'-monophosphate) | H2O + thymidine 5'-monophosphate -> phosphate + thymidine | cytoplasm | - | - | -
nucleoside diphosphate kinase | ATP + CDP -> ADP + CTP | cytoplasm | - | YNK1 | -
nucleoside diphosphate kinase | ATP + dADP -> ADP + dATP | cytoplasm | - | YNK1 | -
nucleoside diphosphate kinase | ATP + dCDP -> ADP + dCTP | cytoplasm | - | YNK1 | -
nucleoside diphosphate kinase | ATP + dGDP -> ADP + dGTP | cytoplasm | - | YNK1 | -
nucleoside diphosphate kinase | ATP + dTDP -> ADP + dTTP | cytoplasm | - | YNK1 | -
nucleoside diphosphate kinase | ATP + GDP -> ADP + GTP | cytoplasm | - | YNK1 | -
nucleoside diphosphate kinase | ATP + IDP -> ADP + ITP | cytoplasm | - | YNK1 | -
nucleoside diphosphate kinase | ATP + dIDP <-> ADP + dITP | cytoplasm | - | YNK1 | -
nucleoside diphosphate kinase | ATP + dUDP <-> ADP + dUTP | cytoplasm | - | YNK1 | -

Subsystem: Pyrimidine metabolism